Biosynthesis of cofactors - Mycobacterium mantenii (part 2 of 2)
KEGG pathway mman01240
Organism: Mycobacterium mantenii (Prokaryotes > Bacteria > Actinomycetota > Mycobacterium)
The steps and any description are KEGG's general ones. This genome's genes are matched to them by orthology.

[Menaquinone biosynthesis, chorismate (+ polyprenyl-PP) => menaquinol (module M00116, partly present)]
6. 2-Succinylbenzoyl-CoA => 1,4-Dihydroxy-2-naphthoyl-CoA. 2-Succinylbenzoyl-CoA <=> 1,4-Dihydroxy-2-naphthoyl-CoA + H2O (R07263, EC 4.1.3.36). Catalysed by naphthoate synthase: menB_1 (MMAN_33120).
7. 1,4-Dihydroxy-2-naphthoyl-CoA => 1,4-Dihydroxy-2-naphthoate. 1,4-Dihydroxy-2-naphthoyl-CoA + H2O <=> 1,4-Dihydroxy-2-naphthoate + CoA (R07262, EC 3.1.2.28). Catalysed by 1,4-dihydroxy-2-naphthoyl-CoA hydrolase: MMAN_11870.
8. 1,4-Dihydroxy-2-naphthoate + all-trans-Polyprenyl diphosphate => Demethylmenaquinol. all-trans-Polyprenyl diphosphate + 1,4-Dihydroxy-2-naphthoate <=> Demethylmenaquinol + Diphosphate + CO2 (R10757, EC 2.5.1.74). Catalysed by 1,4-dihydroxy-2-naphthoate polyprenyltransferase: menA (MMAN_33260).
9. Demethylmenaquinol => Menaquinol. Demethylmenaquinol + S-Adenosyl-L-methionine <=> Menaquinol + S-Adenosyl-L-homocysteine (R09736, EC 2.1.1.163). Catalysed by demethylmenaquinone methyltransferase / 2-methoxy-6-polyprenyl-1,4-benzoquinol methylase: menG (MMAN_32940).

[Tetrahydrofolate biosynthesis, mediated by ribA and trpF, GTP => THF (module M00840, partly present)]
1. GTP => 2,5-Diamino-6-(5-phospho-D-ribosylamino)pyrimidin-4(3H)-one. Reaction R00425 (ribBA_1, ribBA_2), as in step 1 of module M00125.
2. 2,5-Diamino-6-(5-phospho-D-ribosylamino)pyrimidin-4(3H)-one => Dihydroneopterin phosphate. Reaction R11072. No gene is listed for this step.
3. Dihydroneopterin phosphate => 7,8-Dihydroneopterin. Reaction R04621. No gene is listed for this step.
4. 7,8-Dihydroneopterin => 6-(Hydroxymethyl)-7,8-dihydropterin. 7,8-Dihydroneopterin <=> Glycolaldehyde + 6-(Hydroxymethyl)-7,8-dihydropterin (R03504, EC 4.1.2.25). Catalysed by 7,8-dihydroneopterin aldolase/epimerase/oxygenase: folB (MMAN_47480).
5. 6-(Hydroxymethyl)-7,8-dihydropterin => 6-Hydroxymethyl-7,8-dihydropterin diphosphate. ATP + 6-(Hydroxymethyl)-7,8-dihydropterin <=> AMP + 6-Hydroxymethyl-7,8-dihydropterin diphosphate (R03503, EC 2.7.6.3). Catalysed by 2-amino-4-hydroxy-6-hydroxymethyldihydropteridine diphosphokinase: folK (MMAN_47490).
6. From the product of step 4: 6-(Hydroxymethyl)-7,8-dihydropterin => Dihydropteroate. 6-(Hydroxymethyl)-7,8-dihydropterin + 4-Aminobenzoate <=> Dihydropteroate + H2O (R03066, EC 2.5.1.15). Catalysed by dihydropteroate synthase: folP2 (MMAN_27420), folP1 (MMAN_47470).
7. From the product of step 5: 6-Hydroxymethyl-7,8-dihydropterin diphosphate => Dihydropteroate. 6-Hydroxymethyl-7,8-dihydropterin diphosphate + 4-Aminobenzoate <=> Diphosphate + Dihydropteroate (R03067, EC 2.5.1.15). Catalysed by dihydropteroate synthase: folP2, folP1.
8. Dihydropteroate => Dihydrofolate. ATP + Dihydropteroate + L-Glutamate <=> ADP + Orthophosphate + Dihydrofolate (R02237, EC 6.3.2.12, 6.3.2.17). Catalysed by dihydrofolate synthase / folylpolyglutamate synthase: folC (MMAN_23810).
9. Dihydrofolate <=> Tetrahydrofolate. Tetrahydrofolate + NAD+ <=> Dihydrofolate + NADH + H+ (R00936, EC 1.5.1.3). Catalysed by dihydrofolate reductase: folA (MMAN_03220). Alternatively: Tetrahydrofolate + NADP+ <=> Dihydrofolate + NADPH + H+ (R00939, EC 1.5.1.3). Catalysed by dihydrofolate reductase: folA.

[De novo pyrimidine biosynthesis, glutamine (+ PRPP) => UMP (module M00051, partly present)]
1. L-Glutamine => Carbamoyl phosphate. 2 ATP + L-Glutamine + HCO3- + H2O <=> 2 ADP + Orthophosphate + L-Glutamate + Carbamoyl phosphate (R00575, EC 6.3.5.5). Catalysed by carbamoyl-phosphate synthase large subunit: carB (MMAN_06140); carbamoyl-phosphate synthase small subunit: carA (MMAN_06130).
2. Carbamoyl phosphate => N-Carbamoyl-L-aspartate. Carbamoyl phosphate + L-Aspartate <=> Orthophosphate + N-Carbamoyl-L-aspartate (R01397, EC 2.1.3.2). Catalysed by aspartate carbamoyltransferase catalytic subunit: pyrB (MMAN_06100).
3. N-Carbamoyl-L-aspartate => (S)-Dihydroorotate. (S)-Dihydroorotate + H2O <=> N-Carbamoyl-L-aspartate (R01993, EC 3.5.2.3). Catalysed by dihydroorotase: pyrC (MMAN_06110).
4. (S)-Dihydroorotate => Orotate. (S)-Dihydroorotate + Quinone <=> Orotate + Hydroquinone (R01868, EC 1.3.5.2). Catalysed by dihydroorotate dehydrogenase: pyrD (MMAN_16280).
5. Orotate + 5-Phospho-alpha-D-ribose 1-diphosphate => Orotidine 5'-phosphate. Orotidine 5'-phosphate + Diphosphate <=> Orotate + 5-Phospho-alpha-D-ribose 1-diphosphate (R01870, EC 2.4.2.10). Catalysed by orotate phosphoribosyltransferase: pyrE (MMAN_35170).
6. Orotidine 5'-phosphate => UMP. Orotidine 5'-phosphate <=> UMP + CO2 (R00965, EC 4.1.1.23). Catalysed by orotidine-5'-phosphate decarboxylase: pyrF (MMAN_06150).

[Thiamine biosynthesis, prokaryotes, AIR (+ DXP/glycine) => TMP/TPP (module M00895, partly present)]
1. Sulfur-carrier protein => Adenylyl-[sulfur-carrier protein]. Reaction R07459. No gene is listed for this step.
2. Adenylyl-[sulfur-carrier protein] => Thiocarboxy-[sulfur-carrier protein]. Reaction R07461. No gene is listed for this step.
3. New starting compound: Glycine => Iminoglycine. Glycine + Oxygen <=> Iminoglycine + Hydrogen peroxide (R07463, EC 1.4.3.19). Catalysed by glycine oxidase: thiO (MMAN_34780).
4. 1-Deoxy-D-xylulose 5-phosphate + Iminoglycine + Thiocarboxy-[sulfur-carrier protein] => 2-[(2R,5Z)-2-Carboxy-4-methylthiazol-5(2H)-ylidene]ethyl phosphate. 1-Deoxy-D-xylulose 5-phosphate + Iminoglycine + Thiocarboxy-[sulfur-carrier protein] <=> 2-[(2R,5Z)-2-Carboxy-4-methylthiazol-5(2H)-ylidene]ethyl phosphate + Sulfur-carrier protein + 2 H2O (R10247, EC 2.8.1.10). Catalysed by thiazole synthase: thiG (MMAN_34760).
5. 2-[(2R,5Z)-2-Carboxy-4-methylthiazol-5(2H)-ylidene]ethyl phosphate => 2-(2-Carboxy-4-methylthiazol-5-yl)ethyl phosphate. Reaction R09977. No gene is listed for this step.
6. New starting compound: Aminoimidazole ribotide => 4-Amino-2-methyl-5-(phosphooxymethyl)pyrimidine. Aminoimidazole ribotide + S-Adenosyl-L-methionine <=> 4-Amino-2-methyl-5-(phosphooxymethyl)pyrimidine + 5'-Deoxyadenosine + L-Methionine + Formate + CO (R03472, EC 4.1.99.17). Catalysed by phosphomethylpyrimidine synthase: thiC (MMAN_34580).
7. 4-Amino-2-methyl-5-(phosphooxymethyl)pyrimidine => 4-Amino-5-hydroxymethyl-2-methylpyrimidine diphosphate. ATP + 4-Amino-2-methyl-5-(phosphooxymethyl)pyrimidine <=> ADP + 4-Amino-5-hydroxymethyl-2-methylpyrimidine diphosphate (R04509, EC 2.7.4.7). Catalysed by hydroxymethylpyrimidine/phosphomethylpyrimidine kinase: thiD (MMAN_34590).
8. 4-Amino-5-hydroxymethyl-2-methylpyrimidine diphosphate + 2-(2-Carboxy-4-methylthiazol-5-yl)ethyl phosphate => Thiamin monophosphate. 4-Amino-5-hydroxymethyl-2-methylpyrimidine diphosphate + 2-(2-Carboxy-4-methylthiazol-5-yl)ethyl phosphate <=> Thiamin monophosphate + Diphosphate + CO2 (R10712, EC 2.5.1.3). Catalysed by thiamine-phosphate pyrophosphorylase: thiE (MMAN_34790).
9. Thiamin monophosphate => Thiamin diphosphate. ATP + Thiamin monophosphate <=> ADP + Thiamin diphosphate (R00617, EC 2.7.4.16). Catalysed by thiamine-monophosphate kinase: thiL (MMAN_01340).

[Molybdenum cofactor biosynthesis, GTP => molybdenum cofactor (module M00880, partly present)]
1. GTP => (8S)-3',8-Cyclo-7,8-dihydroguanosine 5'-triphosphate. GTP + S-Adenosyl-L-methionine + Reduced acceptor <=> (8S)-3',8-Cyclo-7,8-dihydroguanosine 5'-triphosphate + 5'-Deoxyadenosine + L-Methionine + Acceptor (R09394, EC 4.1.99.22). Catalysed by GTP 3',8-cyclase: moaA2 (MMAN_51690).
2. (8S)-3',8-Cyclo-7,8-dihydroguanosine 5'-triphosphate => Precursor Z. (8S)-3',8-Cyclo-7,8-dihydroguanosine 5'-triphosphate + H2O <=> Precursor Z + Diphosphate (R11372, EC 4.6.1.17). Catalysed by cyclic pyranopterin monophosphate synthase: moaC2 (MMAN_51640).
3. Precursor Z => Molybdopterin. Precursor Z + 2 Thiocarboxy-[sulfur-carrier protein] <=> Molybdopterin + 2 Sulfur-carrier protein (R09395, EC 2.8.1.12). Catalysed by molybdopterin synthase catalytic subunit: moaE2 (MMAN_51660).
4. Molybdopterin => Adenylated molybdopterin. Reaction R09726. No gene is listed for this step.
5. Adenylated molybdopterin => Molybdoenzyme molybdenum cofactor. Adenylated molybdopterin + Molybdate <=> Molybdoenzyme molybdenum cofactor + AMP + H2O (R09735, EC 2.10.1.1). Catalysed by molybdopterin molybdotransferase: moeA2 (MMAN_34340), moeA1 (MMAN_53090).

[C1-unit interconversion, prokaryotes (module M00140, partly present)]
1. Tetrahydrofolate => 5,10-Methylenetetrahydrofolate. 5,10-Methylenetetrahydrofolate + Glycine + H2O <=> Tetrahydrofolate + L-Serine (R00945, EC 2.1.2.1). Catalysed by glycine hydroxymethyltransferase: glyA1 (MMAN_54470).
2. 5,10-Methylenetetrahydrofolate <=> 5,10-Methenyltetrahydrofolate. 5,10-Methylenetetrahydrofolate + NADP+ <=> 5,10-Methenyltetrahydrofolate + NADPH (R01220, EC 1.5.1.5). Catalysed by methylenetetrahydrofolate dehydrogenase (NADP+) / methenyltetrahydrofolate cyclohydrolase: folD (MMAN_29980).
3. 5,10-Methenyltetrahydrofolate <=> 10-Formyltetrahydrofolate. 5,10-Methenyltetrahydrofolate + H2O <=> 10-Formyltetrahydrofolate + H+ (R01655, EC 3.5.4.9). Catalysed by methylenetetrahydrofolate dehydrogenase (NADP+) / methenyltetrahydrofolate cyclohydrolase: folD.
4. 10-Formyltetrahydrofolate => Tetrahydrofolate. Reaction R00943. No gene is listed for this step.

[Further reactions]
  Cobalt-sirohydrochlorin => Cobalt-factor III. Cobalt-sirohydrochlorin + S-Adenosyl-L-methionine <=> Cobalt-factor III + S-Adenosyl-L-homocysteine (R05808, EC 2.1.1.151). Catalysed by precorrin-2 C20-methyltransferase / precorrin-3B C17-methyltransferase: cobIJ.
  Cobalt-precorrin 4 => Cobalt-precorrin 5A. Cobalt-precorrin 4 + S-Adenosyl-L-methionine <=> Cobalt-precorrin 5A + S-Adenosyl-L-homocysteine (R05810, EC 2.1.1.271). Catalysed by precorrin-4/cobalt-precorrin-4 C11-methyltransferase: cobM.
  Cobalt-precorrin 6 => Cobalt-dihydro-precorrin 6. Cobalt-precorrin 6 + NADH + H+ <=> Cobalt-dihydro-precorrin 6 + NAD+ (R05812, EC 1.3.1.106). Catalysed by precorrin-6A/cobalt-precorrin-6A reductase: cobK.
  Cobalt-dihydro-precorrin 6 => Cobalt-precorrin 7. Cobalt-dihydro-precorrin 6 + S-Adenosyl-L-methionine <=> Cobalt-precorrin 7 + S-Adenosyl-L-homocysteine + CO2 (R07774, EC 2.1.1.196). Catalysed by precorrin-6B C5,15-methyltransferase / cobalt-precorrin-6B C5,C15-methyltransferase: cobL.
  Cobalt-precorrin 7 => Cobalt-precorrin 8. Cobalt-precorrin 7 + S-Adenosyl-L-methionine <=> Cobalt-precorrin 8 + S-Adenosyl-L-homocysteine (R07775, EC 2.1.1.289). Catalysed by precorrin-6B C5,15-methyltransferase / cobalt-precorrin-6B C5,C15-methyltransferase: cobL.
  Cobalt-precorrin 8 <=> Cobyrinate (R05814, EC 5.4.99.60). Catalysed by precorrin-8X/cobalt-precorrin-8 methylmutase: cobH.
  Cobyrinate => Cob(II)yrinate a,c diamide. Cobyrinate + 2 L-Glutamine + 2 ATP + 2 H2O <=> Cob(II)yrinate a,c diamide + 2 L-Glutamate + 2 ADP + 2 Orthophosphate (R05815, EC 6.3.5.11). Catalysed by cobyrinic acid a,c-diamide synthase: cobB_1.
  3-Ketoglutaryl-[acp] methyl ester => 3-Hydroxyglutaryl-[acp] methyl ester. 3-Ketoglutaryl-[acp] methyl ester + NADPH + H+ <=> 3-Hydroxyglutaryl-[acp] methyl ester + NADP+ (R10116, EC 1.1.1.100). Catalysed by 3-oxoacyl-[acyl-carrier protein] reductase: MMAN_07620, MMAN_07650, MMAN_10260, MMAN_15360, MMAN_25210, fabG2 (MMAN_25360), MMAN_28530, fabG4 (MMAN_36450), MMAN_39230, MMAN_40840, MMAN_41380, MMAN_42530, MMAN_50530, MMAN_55000.
  3-Ketopimeloyl-[acp] methyl ester => 3-Hydroxypimeloyl-[acp] methyl ester. 3-Ketopimeloyl-[acp] methyl ester + NADPH + H+ <=> 3-Hydroxypimeloyl-[acp] methyl ester + NADP+ (R10120, EC 1.1.1.100). Catalysed by 3-oxoacyl-[acyl-carrier protein] reductase: MMAN_07620, MMAN_07650, MMAN_10260, MMAN_15360, MMAN_25210, fabG2, MMAN_28530, fabG4, MMAN_39230, MMAN_40840, MMAN_41380, MMAN_42530, MMAN_50530, MMAN_55000.
  2-Methoxy-6-all-trans-polyprenyl-1,4-benzoquinol => 5-Methoxy-2-methyl-3-(all-trans-polyprenyl)benzene-1,4-diol. S-Adenosyl-L-methionine + 2-Methoxy-6-all-trans-polyprenyl-1,4-benzoquinol <=> S-Adenosyl-L-homocysteine + 5-Methoxy-2-methyl-3-(all-trans-polyprenyl)benzene-1,4-diol (R09737, EC 2.1.1.201). Catalysed by demethylmenaquinone methyltransferase / 2-methoxy-6-polyprenyl-1,4-benzoquinol methylase: menG.
  5-Methoxy-2-methyl-3-(all-trans-polyprenyl)benzene-1,4-diol => 3-Demethylubiquinol. 5-Methoxy-2-methyl-3-(all-trans-polyprenyl)benzene-1,4-diol + Reduced acceptor + Oxygen <=> 3-Demethylubiquinol + Acceptor + H2O (R12067, EC 1.14.99.60). Catalysed by 3-demethoxyubiquinol 3-hydroxylase: MMAN_22730.
  D-Fructose 6-phosphate => D-Mannose 6-phosphate. D-Mannose 6-phosphate <=> D-Fructose 6-phosphate (R00772, EC 5.3.1.8). Catalysed by mannose-6-phosphate isomerase: manA (MMAN_28810).
  D-Mannose 1-phosphate => GDP-mannose. GTP + D-Mannose 1-phosphate <=> Diphosphate + GDP-mannose (R00885, EC 2.7.7.13). Catalysed by mannose-1-phosphate guanylyltransferase: rmlA2 (MMAN_28920).
  D-Glucose 1-phosphate => UDP-glucose. UTP + D-Glucose 1-phosphate <=> Diphosphate + UDP-glucose (R00289, EC 2.7.7.9). Catalysed by UTP--glucose-1-phosphate uridylyltransferase: galU (MMAN_53080).
  UDP-glucose => UDP-glucuronate. UDP-glucose + H2O + 2 NAD+ <=> UDP-glucuronate + 2 NADH + 2 H+ (R00286, EC 1.1.1.22). Catalysed by UDPglucose 6-dehydrogenase: udgA (MMAN_35490).
  2-Oxo-3-hydroxy-4-phosphobutanoate <=> O-Phospho-4-hydroxy-L-threonine. O-Phospho-4-hydroxy-L-threonine + 2-Oxoglutarate <=> 2-Oxo-3-hydroxy-4-phosphobutanoate + L-Glutamate (R05085, EC 2.6.1.52). Catalysed by phosphoserine aminotransferase: serC (MMAN_51830).
  Pyridoxine phosphate => Pyridoxal phosphate. Pyridoxine phosphate + Oxygen <=> Hydrogen peroxide + Pyridoxal phosphate (R00278, EC 1.4.3.5). Catalysed by pyridoxamine 5'-phosphate oxidase: pdxH (MMAN_51900).
  (2S)-2-Phospholactate => (2S)-Lactyl-2-diphospho-5'-guanosine. (2S)-2-Phospholactate + GTP <=> (2S)-Lactyl-2-diphospho-5'-guanosine + Diphosphate (R09397, EC 2.7.7.68). Catalysed by 2-phospho-L-lactate/phosphoenolpyruvate guanylyltransferase: cofC (MMAN_01300).
  (2S)-Lactyl-2-diphospho-5'-guanosine + 7,8-Didemethyl-8-hydroxy-5-deazariboflavin => Coenzyme F420-0. 7,8-Didemethyl-8-hydroxy-5-deazariboflavin + (2S)-Lactyl-2-diphospho-5'-guanosine <=> Coenzyme F420-0 + GMP (R09398, EC 2.7.8.28). Catalysed by LPPG:FO 2-phospho-L-lactate transferase: cofD (MMAN_28870).
  3-Aminopropanal => beta-Alanine. 3-Aminopropanal + NAD+ + H2O <=> beta-Alanine + NADH + H+ (R00904, EC 1.2.1.3). Catalysed by aldehyde dehydrogenase (NAD+): MMAN_21200, aldH (MMAN_22970), MMAN_24570, MMAN_27540, MMAN_28190, MMAN_36710, MMAN_37840, MMAN_38500, MMAN_41550, MMAN_43130, aldA (MMAN_49040), MMAN_51100.
  8-Amino-7-(carboxyamino)nonanoate => Dethiobiotin. 8-Amino-7-(carboxyamino)nonanoate + ATP <=> Dethiobiotin + ADP + Orthophosphate (R12934, EC 6.3.3.3). Catalysed by dethiobiotin synthetase: bioD.
  L-Glutamate => gamma-L-Glutamyl-L-cysteine. ATP + L-Glutamate + L-Cysteine <=> ADP + Orthophosphate + gamma-L-Glutamyl-L-cysteine (R00894, EC 6.3.2.2). Catalysed by glutamate---cysteine ligase: gshA (MMAN_46280).
  D-Ribose 5-phosphate + D-Glyceraldehyde 3-phosphate + L-Glutamine => Pyridoxal phosphate. D-Ribose 5-phosphate + D-Glyceraldehyde 3-phosphate + L-Glutamine <=> Pyridoxal phosphate + L-Glutamate + 3 H2O + Orthophosphate (R10089, EC 4.3.3.6). Catalysed by pyridoxal 5'-phosphate synthase pdxS subunit: pdxS (MMAN_05240); pyridoxal 5'-phosphate synthase pdxT subunit: pdxT (MMAN_05260).
  Chorismate => 4-Amino-4-deoxychorismate. Chorismate + L-Glutamine <=> 4-Amino-4-deoxychorismate + L-Glutamate (R01716, EC 2.6.1.85). Catalysed by para-aminobenzoate synthetase component II: trpG (MMAN_40160); para-aminobenzoate synthetase component I: pabB (MMAN_53390).
  4-Amino-4-deoxychorismate => 4-Aminobenzoate. 4-Amino-4-deoxychorismate <=> 4-Aminobenzoate + Pyruvate (R05553, EC 4.1.3.38). Catalysed by 4-amino-4-deoxychorismate lyase: MMAN_49590.
  Phylloquinone => Phylloquinol. Phylloquinone + NADH + H+ <=> Phylloquinol + NAD+ (R03816, EC 1.6.5.2). Catalysed by NAD(P)H dehydrogenase (quinone): wrbA (MMAN_01150); NAD(P)H dehydrogenase (quinone): MMAN_21650.
  Heme => Heme O. Heme + H2O + trans,trans-Farnesyl diphosphate <=> Heme O + Diphosphate (R07411, EC 2.5.1.141). Catalysed by heme o synthase: ctaB (MMAN_06860).
  Heme O => Heme A. Heme O + H2O + 2 Acceptor <=> Heme A + 2 Reduced acceptor (R07412, EC 1.17.99.9). Catalysed by heme a synthase: MMAN_06890.
  GTP => 7,8-Dihydroneopterin 3'-triphosphate. GTP + H2O <=> 7,8-Dihydroneopterin 3'-triphosphate + Formate (R00424, EC 3.5.4.16). Catalysed by GTP cyclohydrolase IA: folE (MMAN_47460).
  4-Methyl-5-(2-phosphooxyethyl)thiazole + 4-Amino-5-hydroxymethyl-2-methylpyrimidine diphosphate => Thiamin monophosphate. 4-Amino-5-hydroxymethyl-2-methylpyrimidine diphosphate + 4-Methyl-5-(2-phosphooxyethyl)thiazole <=> Diphosphate + Thiamin monophosphate (R03223, EC 2.5.1.3). Catalysed by thiamine-phosphate pyrophosphorylase: thiE.
  Menaquinone => Menaquinol. Menaquinone + H+ + NADH <=> Menaquinol + NAD+ (R02964, EC 1.6.5.2). Catalysed by NAD(P)H dehydrogenase (quinone): wrbA; NAD(P)H dehydrogenase (quinone): MMAN_21650.
  NAD+ => NADP+. ATP + NAD+ <=> ADP + NADP+ (R00104, EC 2.7.1.23). Catalysed by NAD+ kinase: ppnK (MMAN_09340).
  Dihydrofolate <=> Folate. Dihydrofolate + NAD+ <=> Folate + NADH + H+ (R02235, EC 1.5.1.3). Catalysed by dihydrofolate reductase: folA.
  Folate => Tetrahydrofolate. Tetrahydrofolate + 2 NAD+ <=> Folate + 2 NADH + 2 H+ (R00937, EC 1.5.1.3). Catalysed by dihydrofolate reductase: folA.
  Tetrahydrofolate <=> THF-L-glutamate. ATP + Tetrahydrofolate + L-Glutamate <=> ADP + Orthophosphate + THF-L-glutamate (R00942, EC 6.3.2.17). Catalysed by dihydrofolate synthase / folylpolyglutamate synthase: folC.
  Folate => Tetrahydrofolate. Tetrahydrofolate + 2 NADP+ <=> Folate + 2 NADPH + 2 H+ (R00940, EC 1.5.1.3). Catalysed by dihydrofolate reductase: folA.
  Dihydrofolate <=> Folate. Dihydrofolate + NADP+ <=> Folate + NADPH + H+ (R02236, EC 1.5.1.3). Catalysed by dihydrofolate reductase: folA.
  UDP-glucuronate <=> UDP-D-galacturonate (R01385, EC 5.1.3.6). Catalysed by UDP-glucuronate 4-epimerase: MMAN_50870.
  4-Amino-5-hydroxymethyl-2-methylpyrimidine => 4-Amino-2-methyl-5-(phosphooxymethyl)pyrimidine. ATP + 4-Amino-5-hydroxymethyl-2-methylpyrimidine <=> ADP + 4-Amino-2-methyl-5-(phosphooxymethyl)pyrimidine (R03471, EC 2.7.1.49). Catalysed by hydroxymethylpyrimidine/phosphomethylpyrimidine kinase: thiD.
  Enzyme N6-(dihydrolipoyl)lysine <=> Enzyme N6-(lipoyl)lysine. Enzyme N6-(dihydrolipoyl)lysine + NAD+ <=> Enzyme N6-(lipoyl)lysine + NADH + H+ (R07618, EC 1.8.1.4). Catalysed by dihydrolipoyl dehydrogenase: lpd (MMAN_34050).
  L-Methionine => S-Adenosyl-L-methionine. Orthophosphate + Diphosphate + S-Adenosyl-L-methionine <=> ATP + L-Methionine + H2O (R00177, EC 2.5.1.6). Catalysed by S-adenosylmethionine synthetase: metK (MMAN_06220).
  Nicotinamide => Nicotinate. Nicotinamide + H2O <=> Nicotinate + Ammonia (R01268, EC 3.5.1.19). Catalysed by nicotinamidase/pyrazinamidase: pncA (MMAN_14950).
  Nicotinate => Nicotinate D-ribonucleotide. Nicotinate D-ribonucleotide + Diphosphate + ADP + Orthophosphate <=> Nicotinate + 5-Phospho-alpha-D-ribose 1-diphosphate + ATP + H2O + H+ (R01724, EC 6.3.4.21). Catalysed by nicotinate phosphoribosyltransferase: pncB1 (MMAN_25550).
  Cob(I)alamin => Cobamide coenzyme. ATP + Cob(I)alamin <=> Triphosphate + Cobamide coenzyme (R01492, EC 2.5.1.17). Catalysed by cob(I)alamin adenosyltransferase: MMAN_25780; cob(I)alamin adenosyltransferase: cobO.
  L-Cysteine => [Enzyme]-S-sulfanylcysteine. [Enzyme]-cysteine + L-Cysteine <=> [Enzyme]-S-sulfanylcysteine + L-Alanine (R07460, EC 2.8.1.7). Catalysed by cysteine desulfurase: iscS (MMAN_00910).
  Reduced FMN => Dimethylbenzimidazole. Reduced FMN + Oxygen <=> Dimethylbenzimidazole + D-Erythrose 4-phosphate + H2O (R09083, EC 1.13.11.79). Catalysed by 5,6-dimethylbenzimidazole synthase: MMAN_35850.
  7,8-Dihydrobiopterin => Tetrahydrobiopterin. Tetrahydrobiopterin + NADP+ <=> 7,8-Dihydrobiopterin + NADPH + H+ (R11765, EC 1.5.1.3). Catalysed by dihydrofolate reductase: folA.
  THF-polyglutamate <=> THF-polyglutamate. ATP + THF-polyglutamate(n) + L-Glutamate <=> ADP + Orthophosphate + THF-polyglutamate(n+1) (R04241, EC 6.3.2.17). Catalysed by dihydrofolate synthase / folylpolyglutamate synthase: folC.

[Modules complete in this genome]
  Adenine ribonucleotide biosynthesis, IMP => ADP,ATP (M00049)
  Pyrimidine ribonucleotide biosynthesis, UMP => UDP/UTP,CDP/CTP (M00052)
  NAD biosynthesis, aspartate => quinolinate => NAD (M00115)
  Pantothenate biosynthesis, valine/L-aspartate => pantothenate (M00119)
  Coenzyme A biosynthesis, pantothenate => CoA (M00120)
  Cobalamin biosynthesis, cobyrinate a,c-diamide => cobalamin (M00122)
  Biotin biosynthesis, pimeloyl-ACP/CoA => biotin (M00123)
  Siroheme biosynthesis, glutamyl-tRNA => siroheme (M00846)
  Lipoic acid biosynthesis, plants and bacteria, octanoyl-ACP => dihydrolipoyl-E2/H (M00881)
  Heme biosynthesis, bacteria, glutamyl-tRNA => coproporphyrin III => heme (M00926)
  Pyridoxal phosphate biosynthesis, R5P + glyceraldehyde-3P + glutamine => pyridoxal-P (M00916)
